One subsystem of batch_ecHMR2 (SysBioChalmers/EnzymeConstrained_humanModels), a genome-scale metabolic model of Homo sapiens: 63 reactions and 99 genes.

reaction | equation | compartment | EC | gene rule | PMID
HMR 6545 | 1-phosphatidyl-myo-inositol-3,5-bisphosphate + H2O -> 1-phosphatidyl-1D-myo-inositol-3-phosphate + Pi | cytosol | - | MTMR7 or PHPT1 or MTMR1 or MTMR2 or MTMR8 or TNS2 or NT5DC3 or FIG4 or PLPPR5 or NT5C or SGPP1 or CTDSPL2 or PTPRQ or MTMR6 or DUSP11 or PTPDC1 or PLPP7 or SGPP2 or MTMR14 or INPPL1 or PMPCA or INPP5F or NT5M or PLPP6 or SACM1L or MDP1 | -
HMR_6543 | 1-phosphatidyl-1D-myo-inositol-3-phosphate + H2O -> PI pool + Pi | cytosol | - | MTMR12 or MTM1 | -
HMR_0663 | H2O + PI pool -> 1,2-diacylglycerol-LD-PI pool + inositol-1-phosphate | cytosol | - | PLCB4 or PLCH1 or PLCD4 or PLCL1 or PLCG1 or PLCB2 or PLCE1 or PLCZ1 or PLCH2 or PLCB3 or PLCL2 or PLCD3 or PLCB1 or PLCD1 or PLCG2 or PLCXD2 | -
HMR_6540 | H2O + inositol-1-phosphate -> inositol + Pi | cytosol | - | BPNT2 [IMPAD1] or IMPA1 or IMPA2 | -
HMR_6546 | ATP + PI pool -> 1-phosphatidyl-1D-myo-inositol-4-phosphate + ADP | cytosol | - | PI4K2B or PI4KB or PI4K2A or PI4KA or AL355315.1 | -
HMR_6547 | 1-phosphatidyl-1D-myo-inositol-4-phosphate + H2O -> PI pool + Pi | cytosol | - | MTMR7 or PHPT1 or MTMR1 or MTMR2 or MTMR8 or TNS2 or NT5DC3 or FIG4 or PLPPR5 or NT5C or SGPP1 or CTDSPL2 or PTPRQ or MTMR6 or DUSP11 or PTPDC1 or PLPP7 or SGPP2 or MTMR14 or INPPL1 or PMPCA or INPP5F or NT5M or PLPP6 or SACM1L or MDP1 | -
HMR_6579 | ATP + PI pool -> 1-phosphatidyl-1D-myo-inositol-5-phosphate + ADP | cytosol | - | PIP5K1B or PIP5K1A or PIP5KL1 or PIP5K1C | -
HMR_6554 | 1-phosphatidyl-1D-myo-inositol-5-phosphate + ATP -> ADP + phosphatidylinositol-4,5-bisphosphate | cytosol | - | ENSG00000141720 or PIP4K2A or PIP4K2C | -
HMR_6552 | H2O + phosphatidylinositol-4,5-bisphosphate -> 1-phosphatidyl-1D-myo-inositol-4-phosphate + Pi | cytosol | - | SYNJ2 or OCRL or INPP5E or SYNJ1 or INPP5B | -
HMR_6548 | 1-phosphatidyl-1D-myo-inositol-4-phosphate + ATP -> 1-phosphatidyl-1D-myo-inositol-3,4-bisphosphate + ADP | cytosol | - | PIK3C2A or PIK3C2B or PIK3C2G or PIK3R5 | -
1-Phosphatidyl-1D-Myo-Inositol-3, 4-Bisphosphate 4-Phosphohydrolase | 1-phosphatidyl-1D-myo-inositol-3,4-bisphosphate + H2O -> 1-phosphatidyl-1D-myo-inositol-3-phosphate + Pi | cytosol | - | INPP4A or INPP4B | -
HMR_8813 | 1-phosphatidyl-1D-myo-inositol-3-phosphate + ATP -> 1-phosphatidyl-1D-myo-inositol-3,4-bisphosphate + ADP | cytosol | - | PIP5K1B or PIP5K1A or PIP5KL1 or PIP5K1C | -
Phosphatidylinositol-3, 4, 5-Trisphosphate 3-Phosphatase | 1-phosphatidyl-1D-myo-inositol-3,4-bisphosphate + H2O -> 1-phosphatidyl-1D-myo-inositol-4-phosphate + Pi | cytosol | - | TPTE2 or PTEN | -
HMR_6551 | 1-phosphatidyl-1D-myo-inositol-4-phosphate + ATP -> ADP + phosphatidylinositol-4,5-bisphosphate | cytosol | - | PIP5K1B or PIP5K1A or PIP5KL1 or PIP5K1C | -
HMR_6553 | H2O + phosphatidylinositol-4,5-bisphosphate -> 1-phosphatidyl-1D-myo-inositol-5-phosphate + Pi | cytosol | - | PIP4P2 [TMEM55A] or PIP4P1 [TMEM55B] | -
Phosphatidylinositol-3, 4, 5-Trisphosphate 3-Phosphatase | 1-phosphatidyl-1D-myo-inositol-5-phosphate + H2O -> PI pool + Pi | cytosol | - | TPTE2 or PTEN | -
HMR_8832 | H2O + PI pool -> 1,2-diacylglycerol-LD-TAG pool + inositol-1-phosphate | cytosol | - | PLCB4 or PLCH1 or PLCD4 or PLCL1 or PLCG1 or PLCB2 or PLCE1 or PLCZ1 or PLCH2 or PLCB3 or PLCL2 or PLCD3 or PLCB1 or PLCD1 or PLCG2 or PLCXD2 | -
HMR_6555 | ATP + phosphatidylinositol-4,5-bisphosphate -> ADP + phosphatidylinositol-3,4,5-trisphosphate | cytosol | - | PIK3CB or PIK3R2 or PIK3CG or PIK3R3 or PIK3CA or HCST or PIK3R5 or PIK3R1 or PIK3CD or ENSG00000174083 | -
HMR_6556 | H2O + phosphatidylinositol-3,4,5-trisphosphate -> phosphatidylinositol-4,5-bisphosphate + Pi | cytosol | - | TPTE2 or PTEN | -
HMR_6559 | H2O + phosphatidylinositol-4,5-bisphosphate -> 1,2-diacylglycerol-LD-TAG pool + D-myo-inositol-1,4,5-trisphosphate | cytosol | - | PLCB4 or PLCH1 or PLCD4 or PLCL1 or PLCG1 or PLCB2 or PLCE1 or PLCZ1 or PLCH2 or PLCB3 or PLCL2 or PLCD3 or PLCB1 or PLCD1 or PLCG2 or PLCXD2 | -
HMR_6560 | D-myo-inositol-1,4,5-trisphosphate + H2O -> 1D-myo-inositol-1,4-bisphosphate + Pi | cytosol | - | INPP5A or INPP5K or INPP5J | -
HMR_8806 | 1D-myo-inositol-1,4-bisphosphate + H2O -> inositol-1-phosphate + Pi | cytosol | - | - | -
HMR_6563 | ATP + D-myo-inositol-1,4,5-trisphosphate -> 1D-myo-inositol-1,3,4,5-tetrakisphosphate + ADP | cytosol | - | ITPKC or ITPKA or ITPKB | -
HMR_6565 | 1D-myo-inositol-1,3,4,5-tetrakisphosphate + H2O -> 1D-myo-inositol-1,3,4-trisphosphate + Pi | cytosol | - | INPP5A or INPP5K or INPP5D or INPP5J | -
HMR_8801 | 1D-myo-inositol-1,3,4-trisphosphate + H2O -> inositol-1,3-bisphosphate + Pi | cytosol | - | - | -
HMR_8802 | H2O + inositol-1,3-bisphosphate -> inositol-1-phosphate + Pi | cytosol | - | - | -
HMR_6557 | H2O + phosphatidylinositol-3,4,5-trisphosphate -> 1-phosphatidyl-1D-myo-inositol-3,4-bisphosphate + Pi | cytosol | - | MTMR7 or PHPT1 or MTMR1 or MTMR2 or MTMR8 or TNS2 or NT5DC3 or FIG4 or PLPPR5 or NT5C or SGPP1 or CTDSPL2 or PTPRQ or MTMR6 or DUSP11 or PTPDC1 or PLPP7 or SGPP2 or MTMR14 or INPPL1 or PMPCA or INPP5F or NT5M or PLPP6 or SACM1L or MDP1 | -
HMR_6592 | 1-phosphatidyl-1D-myo-inositol-3,4-bisphosphate + ATP -> ADP + phosphatidylinositol-3,4,5-trisphosphate | cytosol | - | PIP5K1B or PIP5K1A or PIP5KL1 or PIP5K1C | -
Phosphatidylinositol-3, 4, 5-Trisphosphate 3-Phosphatase | H2O + phosphatidylinositol-3,4,5-trisphosphate -> phosphatidylinositol-3,5-bisphosphate + Pi | cytosol | - | TPTE2 or PTEN | -
HMR_6591 | H2O + phosphatidylinositol-3,5-bisphosphate -> 1-phosphatidyl-1D-myo-inositol-5-phosphate + Pi | cytosol | - | MTMR7 or PHPT1 or MTMR1 or MTMR2 or MTMR8 or TNS2 or NT5DC3 or FIG4 or PLPPR5 or NT5C or SGPP1 or CTDSPL2 or PTPRQ or MTMR6 or DUSP11 or PTPDC1 or PLPP7 or SGPP2 or MTMR14 or INPPL1 or PMPCA or INPP5F or NT5M or PLPP6 or SACM1L or MDP1 | -
1-Phosphatidylinositol-4-Phosphate 5-Kinase | ATP + phosphatidylinositol-3,5-bisphosphate -> ADP + phosphatidylinositol-3,4,5-trisphosphate | cytosol | - | PIP5K1B or PIP5K1A or PIP5KL1 or PIP5K1C | -
HMR_8822 | 1-phosphatidyl-1D-myo-inositol-4-phosphate + H2O -> 1,2-diacylglycerol-LD-TAG pool + 1D-myo-inositol-1,4-bisphosphate | cytosol | - | PLCB4 or PLCH1 or PLCD4 or PLCL1 or PLCG1 or PLCB2 or PLCE1 or PLCZ1 or PLCH2 or PLCB3 or PLCL2 or PLCD3 or PLCB1 or PLCD1 or PLCG2 or PLCXD2 | -
HMR_8815 | 1-phosphatidyl-1D-myo-inositol-3-phosphate + ATP -> ADP + phosphatidylinositol-3,5-bisphosphate | cytosol | - | PIP5K1B or PIP5K1A or PIP5KL1 or PIP5K1C | -
HMR_6562 | 1D-myo-inositol-4-phosphate + H2O -> inositol + Pi | cytosol | - | BPNT2 [IMPAD1] or IMPA1 or IMPA2 | -
HMR_6570 | 1D-myo-inositol-3,4-bisphosphate + H2O -> 1D-myo-inositol-3-phosphate + Pi | cytosol | - | INPP4A or INPP4B | -
HMR_6571 | 1D-myo-inositol-3-phosphate + H2O -> inositol + Pi | cytosol | - | BPNT2 [IMPAD1] or IMPA1 or IMPA2 | -
HMR_7654 | 5-pp-inspP5 + H2O -> myo-inositol-hexakisphosphate + Pi | nucleus | - | IP6K2 or PPIP5K2 or IP6K3 or PPIP5K1 or IP6K1 | -
HMR_8836 | 1D-myo-inositol-bisdiphosphate-tetrakisphosphate + 2 H2O -> 1D-myo-inositol-1,3,4,5,6-pentakisphosphate + Pi + PPi | nucleus | - | IP6K2 or PPIP5K2 or IP6K3 or PPIP5K1 or IP6K1 | -
1-Phosphatidylinositol-4-Phosphate 5-Kinase | ATP + PI pool -> 1-phosphatidyl-1D-myo-inositol-5-phosphate + ADP | Golgi apparatus | - | PIP5K1B or PIP5K1A or PIP5KL1 or PIP5K1C | -
Phosphatidylinositol-3, 4, 5-Trisphosphate 3-Phosphatase | 1-phosphatidyl-1D-myo-inositol-5-phosphate + H2O -> PI pool + Pi | Golgi apparatus | - | TPTE2 or PTEN | -
HMR_6581 | ATP + PI pool -> 1-phosphatidyl-1D-myo-inositol-5-phosphate + ADP | endoplasmic reticulum | - | PIP5K1B or PIP5K1A or PIP5KL1 or PIP5K1C | -
HMR_6585 | 1-phosphatidyl-1D-myo-inositol-5-phosphate + H2O -> PI pool + Pi | endoplasmic reticulum | - | TPTE2 or PTEN | -
HMR_8827 | ATP + PI pool -> 1-phosphatidyl-1D-myo-inositol-3-phosphate + ADP | endoplasmic reticulum | - | PIK3C2A or PIK3C2B or PIK3C2G | -
HMR_8825 | 1-phosphatidyl-1D-myo-inositol-5-phosphate + ATP -> ADP + phosphatidylinositol-3,5-bisphosphate | endoplasmic reticulum | - | PIK3C2A or PIK3C2B or PIK3C2G | -
HMR_7652 | ATP + myo-inositol-hexakisphosphate -> 5-pp-inspP5 + ADP | cytosol | - | IP6K2 or PPIP5K2 or IP6K3 or PPIP5K1 or IP6K1 | -
HMR_7655 | 5-pp-inspP5 + H2O -> myo-inositol-hexakisphosphate + Pi | cytosol | - | ENSG00000112664 or NUDT10 or NUDT4 or NUDT11 | -
HMR_7656 | 5-pp-inspP5 + ATP -> 1D-myo-inositol-bisdiphosphate-tetrakisphosphate + ADP | cytosol | - | PPIP5K2 or PPIP5K1 | -
HMR_8835 | 1D-myo-inositol-bisdiphosphate-tetrakisphosphate + 2 H2O -> 1D-myo-inositol-1,3,4,5,6-pentakisphosphate + Pi + PPi | cytosol | - | IP6K2 or PPIP5K2 or IP6K3 or PPIP5K1 or IP6K1 | -
HMR_8808 | H2O + phosphatidylinositol-3,4,5-trisphosphate -> 1-phosphatidyl-1D-myo-inositol-3,4-bisphosphate + Pi | nucleus | - | - | -
HMR_8809 | 1-phosphatidyl-1D-myo-inositol-3,4-bisphosphate + H2O -> 1-phosphatidyl-1D-myo-inositol-4-phosphate + Pi | nucleus | - | - | -
HMR_8819 | 1-phosphatidyl-1D-myo-inositol-4-phosphate + ATP -> 1-phosphatidyl-1D-myo-inositol-3,4-bisphosphate + ADP | nucleus | - | - | -
HMR_8810 | 1-phosphatidyl-1D-myo-inositol-3,4-bisphosphate + H2O -> 1-phosphatidyl-1D-myo-inositol-3-phosphate + Pi | nucleus | - | - | -
HMR_8812 | 1-phosphatidyl-1D-myo-inositol-3-phosphate + H2O -> PI pool + Pi | nucleus | - | - | -
HMR_8829 | ATP + PI pool -> 1-phosphatidyl-1D-myo-inositol-3-phosphate + ADP | nucleus | - | - | -
HMR_8814 | 1-phosphatidyl-1D-myo-inositol-3-phosphate + ATP -> 1-phosphatidyl-1D-myo-inositol-3,4-bisphosphate + ADP | nucleus | - | - | -
HMR_8811 | 1-phosphatidyl-1D-myo-inositol-3,4-bisphosphate + ATP -> ADP + phosphatidylinositol-3,4,5-trisphosphate | nucleus | - | - | -
HMR_8830 | ATP + PI pool -> 1-phosphatidyl-1D-myo-inositol-4-phosphate + ADP | nucleus | - | - | -
HMR_8820 | 1-phosphatidyl-1D-myo-inositol-4-phosphate + H2O -> PI pool + Pi | nucleus | - | - | -
HMR_8831 | ATP + PI pool -> 1-phosphatidyl-1D-myo-inositol-5-phosphate + ADP | nucleus | - | - | -
HMR_8826 | 1-phosphatidyl-1D-myo-inositol-5-phosphate + ATP -> ADP + phosphatidylinositol-4,5-bisphosphate | nucleus | - | - | -
HMR_8816 | ATP + phosphatidylinositol-4,5-bisphosphate -> ADP + phosphatidylinositol-3,4,5-trisphosphate | nucleus | - | - | -
HMR_8817 | H2O + phosphatidylinositol-4,5-bisphosphate -> 1-phosphatidyl-1D-myo-inositol-4-phosphate + Pi | nucleus | - | - | -
HMR_8821 | 1-phosphatidyl-1D-myo-inositol-4-phosphate + ATP -> ADP + phosphatidylinositol-4,5-bisphosphate | nucleus | - | - | -

Subsystem: Inositol phosphate metabolism